196620.5 (emmamglass/PATHGENN): Nitrotoluene degradation
Organism: Staphylococcus aureus subsp. aureus MW2
4 reactions and 2 genes.
The model file names no subsystems; reactions are grouped by the subsystem or pathway that their identifiers have in BiGG, VMH, KEGG or MetaCyc, so a group may be only a fragment of its pathway.
The model names genes by KEGG entries, such as pbj:VN24_21995. These are probably homologs, not this organism's own genes.

- 2,4-Diamino-6-nitrotoluene + Acetyl-CoA => 4-Acetamido-2-amino-6-nitrotoluene + CoA in the cytosol. acetyl-CoA:2,4-diamino-6-nitrotoluene N-acetyltransferase (EC 2.3.1.5), encoded by pbj:VN24_21995.
- Trinitrotoluene + 2 NADPH + 2 H+ <=> 4-Hydroxylamino-2,6-dinitrotoluene + H2O + 2 NADP in the cytosol. rxn07804 (EC 1.-.-.-), encoded by mmw:Mmwyl1_3894.
- 2 NADH + 2 H+ + Trinitrotoluene <=> H2O + 2 NAD + 4-Hydroxylamino-2,6-dinitrotoluene in the cytosol. rxn07807 (EC 1.-.-.-), encoded by mmw:Mmwyl1_3894.
- 2 NADH + 2 H+ + Trinitrotoluene <=> 2-Hydroxylamino-4,6-dinitrotoluene + H2O + 2 NAD in the cytosol. rxn07832 (EC 1.-.-.-), encoded by mmw:Mmwyl1_3894.